Gut microbiome atlas model msp_0479: Sphingolipid metabolism
Organism: [Eubacterium] sp. Marseille-P5640 (metagenomic species pangenome msp_0479)
5 reactions.
The model file names no subsystems; reactions are grouped by the subsystem or pathway that their identifiers have in BiGG, VMH, KEGG or MetaCyc, so a group may be only a fragment of its pathway.

1. beta-D-Galactosyl-1,4-beta-D-glucosylceramide galactohydrolase (rxn02409), EC 3.2.1.23
   H2O + LacCer -> beta D-Galactose + Glucocerebroside  (cytosol)

2. Acylneuraminyl hydrolase (rxn02821), EC 3.2.1.18
   H2O + GM4 -> Neu5Ac + Cerebroside  (cytosol)

3. Sulfatide sulfohydrolase (rxn06798), EC 3.1.6.1, 3.1.6.8
   H2O + Sulfatide -> Sulfate + H+ + Cerebroside  (cytosol)

4. beta-D-Galactosyl-1,4-beta-D-glucosylceramide galactohydrolase (rxn11567), EC 3.2.1.23
   H2O + LacCer -> Galactose + Glucocerebroside  (cytosol)

5. Digalactosylceramide galactohydrolase (rxn11587), EC 3.2.1.22
   H2O + Digalactosylceramide -> Galactose + Cerebroside  (cytosol)